One subsystem of Path2Models BMID000000141672, a genome-scale metabolic model of Buchnera aphidicola subsp. Acyrthosiphon pisum (strain APS): 9 reactions and 8 genes.
The model assigns no subsystems; reactions are grouped by the KEGG pathway of their KEGG reaction, so a group may be only a fragment of its pathway. Arrows are two-way because the pipeline did not curate directions.

reaction | equation | compartment | EC | gene rule | PMID
Nicotinate D-ribonucleoside:orthophosphate ribosyltransferase | H(+) + nicotinate + alpha-D-ribose 1-phosphate(2-) <=> beta-D-ribosylnicotinate + phosphate | intracellular | 2.4.2.1 | BU541 | -
Nicotinate D-ribonucleotide:diphosphate phosphoribosyltransferase | H(+) + nicotinate + 5-phosphoribosyl diphosphate <=> diphosphate(3-) + nicotinate beta-D-ribonucleotide | intracellular | 2.4.2.11 | BU361 or MetaCyc_BU361_MONOMER | -
ATP:nicotinamide-nucleotide adenylyltransferase | H(+) + nicotinate beta-D-ribonucleotide + ATP <=> diphosphate(3-) + deamido-NAD(2-) | intracellular | 2.7.7.1, 2.7.7.18 | BU446 or MetaCyc_BU446_MONOMER | -
deamido-NAD+:ammonia ligase (AMP-forming) | H(+) + diphosphate(3-) + AMP + NAD(+) <=> NH4(+) + ATP + deamido-NAD(2-) | intracellular | 6.3.1.5, 6.3.5.1 | BU174 | -
Deamido-NAD+:L-glutamine amido-ligase (AMP-forming) | H2O + ATP + deamido-NAD(2-) + L-glutamine zwitterion <=> H(+) + diphosphate(3-) + AMP + NAD(+) + L-glutamate | intracellular | 6.3.1.5, 6.3.5.1 | BU174 or MetaCyc_BU174_MONOMER | -
ATP:nicotinamide-nucleotide adenylyltransferase | H(+) + ATP + beta-nicotinamide D-ribonucleotide <=> diphosphate(3-) + NAD(+) | intracellular | 2.7.7.1, 2.7.7.18 | BU446 | -
ATP:NAD+ 2'-phosphotransferase | H(+) + NADP(+) + ADP <=> ATP + NAD(+) | intracellular | 2.7.1.23 | BU185 | -
NADPH:NAD+ oxidoreductase | NADPH + NAD(+) <=> NADH(2-) + NADP(+) | intracellular | 1.6.1.1, 1.6.1.2 | BU185 | -
N-Ribosylnicotinamide:orthophosphate ribosyltransferase | H(+) + nicotinamide + alpha-D-ribose 1-phosphate(2-) <=> beta-nicotinamide D-riboside + phosphate | intracellular | 2.4.2.1 | BU541 | -

Subsystem: Nicotinate and nicotinamide metabolism